Pathway: Protein export - Halomonas sp. SF2003
KEGG pathway haf03060
Organism: Halomonas sp. SF2003 (Prokaryotes > Bacteria > other Gammaproteobacteria > Halomonas)
Derived from the reference map by orthology, which does not show that the pathway is active here.
Class: Genetic Information Processing > Folding, sorting and degradation

## Genes
  C8233_12025: preprotein translocase subunit SecY [K03076]
  secE (C8233_11860): preprotein translocase subunit SecE [K03073]
  C8233_10410: preprotein translocase subunit SecG [K03075]
  secD (C8233_14090): protein translocase subunit SecD [K03072]
  secF (C8233_14085): protein translocase subunit SecF [K03074]
  C8233_14095: preprotein translocase subunit YajC [K03210]
  C8233_11150: membrane protein insertase YidC [K03217]
  C8233_07400: preprotein translocase subunit SecA [K03070; EC 7.4.2.8]
  C8233_10955: protein-export chaperone SecB [K03071]
  C8233_12595: signal recognition particle protein [K03106; EC 3.6.5.4]
  ffs (C8233_14830): signal recognition particle sRNA small type [K01983]
  C8233_12755: signal recognition particle-docking protein FtsY [K03110]
  C8233_06320: hypothetical protein [K01551; EC 7.3.2.7, 7.3.-.-]
  C8233_13095: twin-arginine translocase subunit TatA [K03116]
  tatB (C8233_13090): twin-arginine translocase subunit TatB [K03117]
  tatC (C8233_13085): twin-arginine translocase subunit TatC [K03118]
  lepB (C8233_06460): signal peptidase I [K03100; EC 3.4.21.89]
  C8233_12235: lipoprotein signal peptidase [K03101; EC 3.4.23.36]
